214675.23.man (O2U/Lepto-Gluc-Metab): Aminobenzoate degradation
Organism: an organism or community that the file does not name
4 reactions and 8 genes.
The model file names no subsystems; reactions are grouped by the subsystem or pathway that their identifiers have in BiGG, VMH, KEGG or MetaCyc, so a group may be only a fragment of its pathway.
The model names genes by KEGG entries, such as lagg:B0E33_10030. These are probably homologs, not this organism's own genes.

1. Acylamide aminohydrolase (rxn03869_c), EC 3.5.1.4
   Benzamide + H2O => Benzoate + NH3  (cytosol)
   Genes: lagg:B0E33_10030 or lil:LA_1333 or fbt:D770_25305

2. 4-Hydroxybenzoate Carboxy-Lyase (Phenol-Forming) (rxn00921_c), EC 4.1.1.61
   4-Hydroxybenzoate + H+ => Phenol + CO2  (cytosol)
   Genes: lil:LA_2335 or din:Selin_2041 or lie:LIF_A1901

3. 4-Nitrophenylphosphatase (rxn27618_c), EC 3.1.3.1, 3.1.3.2, 3.1.3.41
   4-Nitrophenyl phosphate + H2O <=> PNP + Phosphate  (cytosol)
   Genes: got:AXE85_03695

4. Benzoyl phosphate phosphohydrolase (rxn01034_c), EC 3.6.1.7
   Benzoyl phosphate + H2O => Phosphate + H+ + Benzoate  (cytosol)
   Genes: lil:LA_3975

Genes: lagg:B0E33_10030, lil:LA_1333, fbt:D770_25305, lil:LA_2335, din:Selin_2041, lie:LIF_A1901, got:AXE85_03695, lil:LA_3975